# Fatty acid metabolism - Corynebacterium occultum
KEGG pathway cok01212
Organism: Corynebacterium occultum (Prokaryotes > Bacteria > Actinomycetota > Corynebacterium)
Genes are placed on KEGG's reference pathway by orthology. The organism may not use every step.
Class: Pathway map

## Fatty acid biosynthesis, elongation (module M00083, complete in this genome)
1) Acetyl-[acyl-carrier protein] + Malonyl-[acyl-carrier protein] => Acetoacetyl-[acp]. Acetyl-[acyl-carrier protein] + Malonyl-[acyl-carrier protein] <=> Acetoacetyl-[acp] + CO2 + Acyl-carrier protein (R04355, EC 2.3.1.-). Catalysed by fatty acid synthase, bacteria type: kasB (COCCU_11165).
2) Acetoacetyl-[acp] => (3R)-3-Hydroxybutanoyl-[acyl-carrier protein]. (3R)-3-Hydroxybutanoyl-[acyl-carrier protein] + NADP+ <=> Acetoacetyl-[acp] + NADPH + H+ (R04533, EC 1.1.1.100, 2.3.1.-). Catalysed by 3-oxoacyl-[acyl-carrier protein] reductase: budC (COCCU_03145), fabG (COCCU_13715); fatty acid synthase, bacteria type: kasB.
3) (3R)-3-Hydroxybutanoyl-[acyl-carrier protein] => But-2-enoyl-[acyl-carrier protein]. (3R)-3-Hydroxybutanoyl-[acyl-carrier protein] <=> But-2-enoyl-[acyl-carrier protein] + H2O (R04428, EC 2.3.1.-). Catalysed by fatty acid synthase, bacteria type: kasB.
4) But-2-enoyl-[acyl-carrier protein] => Butyryl-[acp]. Butyryl-[acp] + NAD+ <=> But-2-enoyl-[acyl-carrier protein] + NADH + H+ (R04429, EC 2.3.1.-). Catalysed by fatty acid synthase, bacteria type: kasB.
5) Butyryl-[acp] + Malonyl-[acyl-carrier protein] => 3-Oxohexanoyl-[acp]. Butyryl-[acp] + Malonyl-[acyl-carrier protein] <=> 3-Oxohexanoyl-[acp] + CO2 + Acyl-carrier protein (R04952, EC 2.3.1.-). Catalysed by fatty acid synthase, bacteria type: kasB.
6) 3-Oxohexanoyl-[acp] => (3R)-3-Hydroxyhexanoyl-[acyl-carrier protein]. (3R)-3-Hydroxyhexanoyl-[acyl-carrier protein] + NADP+ <=> 3-Oxohexanoyl-[acp] + NADPH + H+ (R04953, EC 1.1.1.100, 2.3.1.-). Catalysed by 3-oxoacyl-[acyl-carrier protein] reductase: budC, fabG; fatty acid synthase, bacteria type: kasB.
7) (3R)-3-Hydroxyhexanoyl-[acyl-carrier protein] => trans-Hex-2-enoyl-[acp]. (3R)-3-Hydroxyhexanoyl-[acyl-carrier protein] <=> trans-Hex-2-enoyl-[acp] + H2O (R04954, EC 2.3.1.-). Catalysed by fatty acid synthase, bacteria type: kasB.
8) trans-Hex-2-enoyl-[acp] => Hexanoyl-[acp]. Hexanoyl-[acp] + NAD+ <=> trans-Hex-2-enoyl-[acp] + NADH + H+ (R04955, EC 2.3.1.-). Catalysed by fatty acid synthase, bacteria type: kasB.
9) Hexanoyl-[acp] + Malonyl-[acyl-carrier protein] => 3-Oxooctanoyl-[acp]. Hexanoyl-[acp] + Malonyl-[acyl-carrier protein] <=> 3-Oxooctanoyl-[acp] + CO2 + Acyl-carrier protein (R04957, EC 2.3.1.-). Catalysed by fatty acid synthase, bacteria type: kasB.
10) 3-Oxooctanoyl-[acp] => (3R)-3-Hydroxyoctanoyl-[acyl-carrier protein]. (3R)-3-Hydroxyoctanoyl-[acyl-carrier protein] + NADP+ <=> 3-Oxooctanoyl-[acp] + NADPH + H+ (R04536, EC 1.1.1.100, 2.3.1.-). Catalysed by 3-oxoacyl-[acyl-carrier protein] reductase: budC, fabG; fatty acid synthase, bacteria type: kasB.
11) (3R)-3-Hydroxyoctanoyl-[acyl-carrier protein] => trans-Oct-2-enoyl-[acp]. (3R)-3-Hydroxyoctanoyl-[acyl-carrier protein] <=> trans-Oct-2-enoyl-[acp] + H2O (R04537, EC 2.3.1.-). Catalysed by fatty acid synthase, bacteria type: kasB.
12) trans-Oct-2-enoyl-[acp] => Octanoyl-[acp]. Octanoyl-[acp] + NAD+ <=> trans-Oct-2-enoyl-[acp] + NADH + H+ (R04958, EC 2.3.1.-). Catalysed by fatty acid synthase, bacteria type: kasB.
13) Octanoyl-[acp] + Malonyl-[acyl-carrier protein] => 3-Oxodecanoyl-[acp]. Octanoyl-[acp] + Malonyl-[acyl-carrier protein] <=> 3-Oxodecanoyl-[acp] + CO2 + Acyl-carrier protein (R04960, EC 2.3.1.-). Catalysed by fatty acid synthase, bacteria type: kasB.
14) 3-Oxodecanoyl-[acp] => (3R)-3-Hydroxydecanoyl-[acyl-carrier protein]. (3R)-3-Hydroxydecanoyl-[acyl-carrier protein] + NADP+ <=> 3-Oxodecanoyl-[acp] + NADPH (R04534, EC 1.1.1.100, 2.3.1.-). Catalysed by 3-oxoacyl-[acyl-carrier protein] reductase: budC, fabG; fatty acid synthase, bacteria type: kasB.
15) (3R)-3-Hydroxydecanoyl-[acyl-carrier protein] => trans-Dec-2-enoyl-[acp]. (3R)-3-Hydroxydecanoyl-[acyl-carrier protein] <=> trans-Dec-2-enoyl-[acp] + H2O (R04535, EC 2.3.1.-). Catalysed by fatty acid synthase, bacteria type: kasB.
16) trans-Dec-2-enoyl-[acp] => Decanoyl-[acp]. Decanoyl-[acp] + NAD+ <=> trans-Dec-2-enoyl-[acp] + NADH + H+ (R04961, EC 2.3.1.-). Catalysed by fatty acid synthase, bacteria type: kasB.
17) Decanoyl-[acp] + Malonyl-[acyl-carrier protein] => 3-Oxododecanoyl-[acp]. Decanoyl-[acp] + Malonyl-[acyl-carrier protein] <=> 3-Oxododecanoyl-[acp] + CO2 + Acyl-carrier protein (R04963, EC 2.3.1.-). Catalysed by fatty acid synthase, bacteria type: kasB.
18) 3-Oxododecanoyl-[acp] => (3R)-3-Hydroxydodecanoyl-[acyl-carrier protein]. (3R)-3-Hydroxydodecanoyl-[acyl-carrier protein] + NADP+ <=> 3-Oxododecanoyl-[acp] + NADPH + H+ (R04964, EC 1.1.1.100, 2.3.1.-). Catalysed by 3-oxoacyl-[acyl-carrier protein] reductase: budC, fabG; fatty acid synthase, bacteria type: kasB.
19) (3R)-3-Hydroxydodecanoyl-[acyl-carrier protein] => trans-Dodec-2-enoyl-[acp]. (3R)-3-Hydroxydodecanoyl-[acyl-carrier protein] <=> trans-Dodec-2-enoyl-[acp] + H2O (R04965, EC 2.3.1.-). Catalysed by fatty acid synthase, bacteria type: kasB.
20) trans-Dodec-2-enoyl-[acp] => Dodecanoyl-[acyl-carrier protein]. Dodecanoyl-[acyl-carrier protein] + NAD+ <=> trans-Dodec-2-enoyl-[acp] + NADH + H+ (R04724, EC 2.3.1.-). Catalysed by fatty acid synthase, bacteria type: kasB.
21) Dodecanoyl-[acyl-carrier protein] + Malonyl-[acyl-carrier protein] => 3-Oxotetradecanoyl-[acp]. Dodecanoyl-[acyl-carrier protein] + Malonyl-[acyl-carrier protein] <=> 3-Oxotetradecanoyl-[acp] + CO2 + Acyl-carrier protein (R04726, EC 2.3.1.-). Catalysed by fatty acid synthase, bacteria type: kasB.
22) 3-Oxotetradecanoyl-[acp] => (3R)-3-Hydroxytetradecanoyl-[acyl-carrier protein]. (3R)-3-Hydroxytetradecanoyl-[acyl-carrier protein] + NADP+ <=> 3-Oxotetradecanoyl-[acp] + NADPH + H+ (R04566, EC 1.1.1.100, 2.3.1.-). Catalysed by 3-oxoacyl-[acyl-carrier protein] reductase: budC, fabG; fatty acid synthase, bacteria type: kasB.
23) (3R)-3-Hydroxytetradecanoyl-[acyl-carrier protein] => trans-Tetradec-2-enoyl-[acp]. (3R)-3-Hydroxytetradecanoyl-[acyl-carrier protein] <=> trans-Tetradec-2-enoyl-[acp] + H2O (R04568, EC 2.3.1.-). Catalysed by fatty acid synthase, bacteria type: kasB.
24) trans-Tetradec-2-enoyl-[acp] => Tetradecanoyl-[acp]. Tetradecanoyl-[acp] + NAD+ <=> trans-Tetradec-2-enoyl-[acp] + NADH + H+ (R04966, EC 2.3.1.-). Catalysed by fatty acid synthase, bacteria type: kasB.
25) Tetradecanoyl-[acp] + Malonyl-[acyl-carrier protein] => 3-Oxohexadecanoyl-[acp]. Tetradecanoyl-[acp] + Malonyl-[acyl-carrier protein] <=> 3-Oxohexadecanoyl-[acp] + CO2 + Acyl-carrier protein (R04968, EC 2.3.1.-). Catalysed by fatty acid synthase, bacteria type: kasB.
26) 3-Oxohexadecanoyl-[acp] => (3R)-3-Hydroxypalmitoyl-[acyl-carrier protein]. (3R)-3-Hydroxypalmitoyl-[acyl-carrier protein] + NADP+ <=> 3-Oxohexadecanoyl-[acp] + NADPH + H+ (R04543, EC 1.1.1.100, 2.3.1.-). Catalysed by 3-oxoacyl-[acyl-carrier protein] reductase: budC, fabG; fatty acid synthase, bacteria type: kasB.
27) (3R)-3-Hydroxypalmitoyl-[acyl-carrier protein] => trans-Hexadec-2-enoyl-[acp]. (3R)-3-Hydroxypalmitoyl-[acyl-carrier protein] <=> trans-Hexadec-2-enoyl-[acp] + H2O (R04544, EC 2.3.1.-). Catalysed by fatty acid synthase, bacteria type: kasB.
28) trans-Hexadec-2-enoyl-[acp] => Hexadecanoyl-[acp]. Hexadecanoyl-[acp] + NAD+ <=> trans-Hexadec-2-enoyl-[acp] + NADH + H+ (R04969, EC 2.3.1.-). Catalysed by fatty acid synthase, bacteria type: kasB.

## Fatty acid biosynthesis, initiation (module M00082, partly present)
1) Acetyl-CoA => Malonyl-CoA. ATP + Acetyl-CoA + HCO3- <=> ADP + Orthophosphate + Malonyl-CoA (R00742, EC 6.4.1.2). Catalysed by acetyl-CoA/propionyl-CoA/long-chain acyl-CoA carboxylase, biotin carboxylase, biotin carboxyl carrier protein: accC (COCCU_03035).
2) Malonyl-CoA => Malonyl-[acyl-carrier protein]. Malonyl-CoA + Acyl-carrier protein <=> CoA + Malonyl-[acyl-carrier protein] (R01626, EC 2.3.1.-). Catalysed by fatty acid synthase, bacteria type: kasB.
3) From the substrate of step 1: Acetyl-CoA => Acetyl-[acyl-carrier protein]. Acetyl-CoA + Acyl-carrier protein <=> CoA + Acetyl-[acyl-carrier protein] (R01624, EC 2.3.1.-). Catalysed by fatty acid synthase, bacteria type: kasB.
4) Acetyl-[acyl-carrier protein] + Malonyl-[acyl-carrier protein] => Acetoacetyl-[acp]. Reaction R04355 (kasB), as in step 1 of module M00083.

## Further reactions
- Palmitoyl-CoA => trans-Hexadec-2-enoyl-CoA. Palmitoyl-CoA + FAD <=> trans-Hexadec-2-enoyl-CoA + FADH2 (R01279, EC 1.3.8.7). Catalysed by acyl-CoA dehydrogenase: COCCU_01035.
- Tetradecanoyl-CoA => trans-Tetradec-2-enoyl-CoA. Tetradecanoyl-CoA + FAD <=> trans-Tetradec-2-enoyl-CoA + FADH2 (R03990, EC 1.3.8.7). Catalysed by acyl-CoA dehydrogenase: COCCU_01035.
- Lauroyl-CoA => 2-trans-Dodecenoyl-CoA. Lauroyl-CoA + FAD <=> 2-trans-Dodecenoyl-CoA + FADH2 (R03857, EC 1.3.8.7). Catalysed by acyl-CoA dehydrogenase: COCCU_01035.
- Decanoyl-CoA => trans-Dec-2-enoyl-CoA. Decanoyl-CoA + FAD <=> trans-Dec-2-enoyl-CoA + FADH2 (R04754, EC 1.3.8.7). Catalysed by acyl-CoA dehydrogenase: COCCU_01035.
- Octanoyl-CoA => trans-Oct-2-enoyl-CoA. Octanoyl-CoA + FAD <=> trans-Oct-2-enoyl-CoA + FADH2 (R03777, EC 1.3.8.7). Catalysed by acyl-CoA dehydrogenase: COCCU_01035.
- Hexanoyl-CoA => trans-Hex-2-enoyl-CoA. Hexanoyl-CoA + FAD <=> trans-Hex-2-enoyl-CoA + FADH2 (R04751, EC 1.3.8.7). Catalysed by acyl-CoA dehydrogenase: COCCU_01035.
- 3-Oxohexanoyl-CoA <=> Butanoyl-CoA + Acetyl-CoA. Acetyl-CoA + Butanoyl-CoA <=> CoA + 3-Oxohexanoyl-CoA (R01177, EC 2.3.1.9). Catalysed by acetyl-CoA C-acetyltransferase: thlA (COCCU_01015), pcaF (COCCU_10690), fadA (COCCU_14415).
- Butanoyl-CoA <=> Crotonoyl-CoA. Butanoyl-CoA + FAD <=> FADH2 + Crotonoyl-CoA (R01175, EC 1.3.8.7). Catalysed by acyl-CoA dehydrogenase: COCCU_01035.
- Acetoacetyl-CoA <=> Acetyl-CoA. 2 Acetyl-CoA <=> CoA + Acetoacetyl-CoA (R00238, EC 2.3.1.9). Catalysed by acetyl-CoA C-acetyltransferase: thlA, pcaF, fadA.
- Hexadecanoic acid => Palmitoyl-CoA. ATP + Hexadecanoic acid + CoA <=> AMP + Palmitoyl-CoA + Diphosphate (R01280, EC 6.2.1.3). Catalysed by long-chain-fatty-acid---CoA ligase: fadD (COCCU_01880), COCCU_10065.
- Hexadecanoyl-[acp] => 3-Oxostearoyl-[acp]. Hexadecanoyl-[acp] + Malonyl-[acyl-carrier protein] <=> 3-Oxostearoyl-[acp] + Acyl-carrier protein + CO2 (R07762, EC 2.3.1.-). Catalysed by fatty acid synthase, bacteria type: kasB.
- 3-Oxostearoyl-[acp] => (3R)-3-Hydroxyoctadecanoyl-[acyl-carrier protein]. 3-Oxostearoyl-[acp] + NADPH + H+ <=> (3R)-3-Hydroxyoctadecanoyl-[acyl-carrier protein] + NADP+ (R07763, EC 1.1.1.100, 2.3.1.-). Catalysed by 3-oxoacyl-[acyl-carrier protein] reductase: budC, fabG; fatty acid synthase, bacteria type: kasB.
- (3R)-3-Hydroxyoctadecanoyl-[acyl-carrier protein] => (2E)-Octadecenoyl-[acp]. (3R)-3-Hydroxyoctadecanoyl-[acyl-carrier protein] <=> (2E)-Octadecenoyl-[acp] + H2O (R07764, EC 2.3.1.-). Catalysed by fatty acid synthase, bacteria type: kasB.
- (2E)-Octadecenoyl-[acp] => Octadecanoyl-[acyl-carrier protein]. (2E)-Octadecenoyl-[acp] + NADH + H+ <=> Octadecanoyl-[acyl-carrier protein] + NAD+ (R07765, EC 2.3.1.-). Catalysed by fatty acid synthase, bacteria type: kasB.
- Hexadecanoyl-[acp] => Palmitoyl-CoA. Hexadecanoyl-[acp] + CoA <=> Palmitoyl-CoA + Acyl-carrier protein (R10700, EC 2.3.1.-). Catalysed by fatty acid synthase, bacteria type: kasB.
- Links Stearoyl-CoA and Oleoyl-CoA. Stearoyl-CoA + NADPH + H+ + Oxygen <=> Oleoyl-CoA + NADP+ + 2 H2O (R12048, EC 1.14.19.-). Catalysed by NADPH-dependent stearoyl-CoA 9-desaturase: desA2 (COCCU_03430); stearoyl-CoA 9-desaturase NADPH oxidoreductase: COCCU_03425.

## Modules complete in this genome
- beta-Oxidation, acyl-CoA synthesis (M00086)
- Fatty acid biosynthesis, elongation (M00083)
